2021361.5 (emmamglass/bacterialvaginosis_interactions): Valine, leucine and isoleucine degradation
Organism: Bifidobacteriaceae bacterium NR017
4 reactions and 3 genes.
The model file names no subsystems; reactions are grouped by the subsystem or pathway that their identifiers have in BiGG, VMH, KEGG or MetaCyc, so a group may be only a fragment of its pathway.
Gene identifiers with a prefix, such as gvh:HMPREF9231_0304, appear to be sequence matches in KEGG and can belong to other species.

reaction | equation | compartment | EC | gene rule | PMID
Propionyl-Coa Carboxylase | H2CO3 + ATP + Propionyl-CoA -> D-methylmalonyl-CoA + ADP + Phosphate + H+ | cytosol | 6.4.1.3 | gvh:HMPREF9231_0304 or gva:HMPREF0424_1199 | -
Valine Transaminase | 2-Oxoglutarate + L-Valine <-> L-Glutamate + 3-Methyl-2-oxobutanoate | cytosol | 2.6.1.42, 2.6.1.6 | gva:HMPREF0424_0858 | -
Isoleucine Transaminase | L-Isoleucine + 2-Oxoglutarate <-> 3MOP + L-Glutamate | cytosol | 2.6.1.42 | gva:HMPREF0424_0858 | -
BRANCHED-CHAINAMINOTRANSFERLEU-RXN | L-Leucine + 2-Oxoglutarate <-> 4MOP + L-Glutamate | cytosol | 2.6.1.42, 2.6.1.6, 2.6.1.67 | gva:HMPREF0424_0858 | -